Hyphomicrobium-nitrativorans (paromita98/RECONSTRUCTION-OF-GENOME-SCALE-METABOLIC-MODEL): Amaryllidacea alkaloids biosynthesis
Organism: Hyphomicrobium nitrativorans
6 reactions.

1. 4-Coumarate:CoA ligase (AMP-forming), EC 6.2.1.12
   ATP + CoA + 4-Coumarate => H+ + AMP + PPi + 4-Coumaroyl-CoA  (cytosol)

2. Caffeate:CoA ligase (AMP-forming), EC 6.2.1.12
   ATP + CoA + Caffeate => H+ + AMP + PPi + Caffeoyl-CoA  (cytosol)

3. Ferulate:CoA ligase (AMP-forming), EC 6.2.1.34
   ATP + CoA + Ferulate => H+ + AMP + PPi + Feruloyl-CoA  (cytosol)

4. Sinapate:CoA ligase (AMP-forming), EC 6.2.1.12
   ATP + CoA + Sinapate => H+ + AMP + PPi + Sinapoyl-CoA  (cytosol)

5. trans-Cinnamate:CoA ligase (AMP-forming), EC 6.2.1.12
   ATP + CoA + (E)-Cinnamate => H+ + AMP + PPi + Cinnamoyl-CoA  (cytosol)

6. 4-coumarate:CoA ligase (AMP-forming), EC 6.2.1.12
   ATP + CoA + 5-Hydroxyferulate => AMP + PPi + 5-Hydroxyferuloyl-CoA  (cytosol)